Tyrosine metabolism in Homo sapiens
Subsystem of Generic genome-scale metabolic model of Homo sapiens (saracardoso/Metabolic_Models), a genome-scale metabolic model of Homo sapiens. It holds 52 reactions and 40 genes.

1. HMR_4681, EC 4.1.1.28
   H+ + phenylalanine -> CO2 + phenethylamine  (cytosol)
   Genes: DDC

2. HMR_4682, EC 1.4.3.4, 1.4.3.21
   H2O + O2 + phenethylamine -> H+ + H2O2 + NH3 + phenylacetaldehyde  (cytosol)
   Genes: AOC1 or MAOB or AOC3 or AOC2 or MAOA

3. HMR_4683, EC 1.2.1.5, 1.2.1.39
   H2O + NAD+ + phenylacetaldehyde -> 2 H+ + NADH + phenylacetate  (cytosol)
   Genes: ALDH3B1 or ALDH3A1 or ALDH3B2 or ALDH1A3
   Evidence: PMID 15230339

4. HMR_4686, EC 1.2.1.5
   2 H+ + NADPH + phenylacetate <-> H2O + NADP+ + phenylacetaldehyde  (cytosol)
   Genes: ALDH3B1 or ALDH3A1 or ALDH3B2 or ALDH1A3
   Evidence: PMID 17379813, 18621017

5. Formation of Tyraminium
   H+ + NADPH + O2 + phenethylamine -> H2O + NADP+ + tyramine  (cytosol)
   Evidence: PMID 23683503

6. HMR_8535, EC 2.8.2.1
   PAPS + tyramine -> H+ + PAP + tyramine-O-sulfate  (cytosol)
   Genes: SULT1A1 or SULT1A2 or SULT1A4 or SULT1A3

7. Formation of Dopamine
   H+ + NADPH + O2 + tyramine -> dopamine + H2O + NADP+  (cytosol)
   Evidence: PMID 23683503

8. HMR_7689, EC 2.8.2.1
   dopamine + PAPS -> dopamine-3-O-sulfate + H+ + PAP  (cytosol)
   Genes: SULT1A1 or SULT1A2 or SULT1A4 or SULT1A3

9. Dopamine 4-O-Sulfotransferase, EC 2.8.2.1
   dopamine + PAPS -> H+ + PAP + Dopamine 4-O-Sulphate  (cytosol)
   Genes: SULT1A1 or SULT1A3
   Evidence: PMID 23683503

10. Dopamine 4-O-Glucuronidation, EC 2.4.1.17
   dopamine + UDP-glucuronate -> H+ + UDP + Dopamine-4-O-Glucuronide  (cytosol)
   Genes: (CHPF and CHSY1) or CSGALNACT1 or CSGALNACT2 or CHSY3
   Evidence: PMID 19116261

11. Dopamine 3-O-Glucuronidation, EC 2.4.1.17
   dopamine + UDP-glucuronate -> H+ + UDP + Dopamine-3-O-Glucuronide  (cytosol)
   Genes: (CHPF and CHSY1) or CSGALNACT1 or CSGALNACT2 or CHSY3
   Evidence: PMID 23683503

12. Tyrosinase: Dopamine Oxidation, EC 1.14.18.1
   2 dopamine + O2 -> 2 dopamine-O-quinone + 2 H2O  (cytosol)
   Genes: TYR
   Evidence: PMID 10563835

13. Dopamine-O-Quinone Cysteine Addition
   cysteine + dopamine-O-quinone -> 5-S-Cysteinyldopamine  (cytosol)
   Evidence: PMID 9952424

14. HMR 4702, EC 4.1.1.-
   homogentisate + NADPH + O2 -> CO2 + gentisate aldehyde + H2O + NADP+  (cytosol)

15. HMR_4703, EC 1.2.1.29
   gentisate aldehyde + H2O + NAD+ -> 2,5-dihydroxybenzoate + 2 H+ + NADH  (cytosol)
   Genes: AOX1
   Evidence: PMID 11569919, 16143537

16. HMR_4704, EC 1.2.3.1
   gentisate aldehyde + H2O + O2 -> 2,5-dihydroxybenzoate + H+ + H2O2  (cytosol)
   Genes: AOX1
   Evidence: PMID 11569919, 16143537

17. HMR_7701, EC 1.11.1.-, 1.6.3.1
   H+ + NADPH + O2 -> H2O2 + NADP+  (cytosol)
   Genes: DUOX1 or DUOX2

18. HMR_8094
   noradrenaline + PAPS -> H+ + norepinephrine sulfate + PAP  (cytosol)
   Genes: SULT1A3

19. HMR_8529, EC 1.4.3.6, 1.4.3.21, 1.4.3.22
   H2O + methylamine + O2 -> formaldehyde + H+ + H2O2 + NH3  (cytosol)
   Genes: AOC1 or AOC3 or AOC2

20. HMR_3935, EC 4.4.1.22
   formaldehyde + GSH <-> hydroxymethylglutathione  (cytosol)
   Genes: HMGCL

21. HMR_8530, EC 1.1.1.1
   formaldehyde + GSH + NAD+ <-> formylglutathione + H+ + NADH  (cytosol)
   Genes: ADHFE1 or ADH6 or ADH1A or ADH7 or ADH1B or ADH5 or ADH4 or ADH1C

22. HMR_8534, EC 2.8.2.1
   PAPS + triiodothyronine -> 3,5,3-triiodothyronine-4-sulfate + H+ + PAP  (cytosol)
   Genes: SULT1A1 or SULT1A2 or SULT1A4 or SULT1A3

23. HMR_8537, EC 1.14.16.2
   O2 + tetrahydrobiopterin + tyrosine -> 4alpha-hydroxytetrahydrobiopterin + L-dopa  (cytosol)
   Genes: TH

24. HMR_8542, EC 1.14.18.1
   2 L-dopa + O2 -> 2 H2O + 2 L-dopaquinone  (cytosol)
   Genes: TYR

25. HMR_8541, EC 1.14.18.1
   O2 + 2 tyrosine -> 2 L-dopa  (cytosol)
   Genes: TYR

26. Methylamine Oxidase, EC 1.4.3.6
   H2O + methylamine + O2 -> formaldehyde + H2O2 + NH4+  (cytosol)
   Genes: AOC1 or AOC3 or AOC2
   Evidence: PMID 11136547, 14715500, 9131641

27. Acetylation of Tyrosine, EC 2.3.1.1
   acetyl-CoA + tyrosine -> CoA + H+ + N-Acetyl-Tyrosine  (mitochondria)
   Evidence: PMID 7705801, 2507878, 11005799

28. Alternative Route for Formation of Succinylacetone, from Fumarylacetoacetate
   fumarylacetoacetate + H+ + NADH -> NAD+ + Succinyl-Acetoacetate  (cytosol)
   Evidence: PMID 270706, 8790725, 12052898, 16448836, 7246125, 8776026

29. Alternative Route for Formation of Succinylacetone, from Succinyl-Acetoacetate
   H+ + Succinyl-Acetoacetate -> CO2 + Succinylacetone  (cytosol)
   Evidence: PMID 270706, 8790725, 12052898, 16448836, 7246125, 8776026

30. Alternative Route for Formation of Succinylacetone, from Maleylacetoacetate
   4-maleylacetoacetate + H+ + NADH -> NAD+ + Succinyl-Acetoacetate  (cytosol)
   Evidence: PMID 270706, 8790725, 12052898, 16448836, 7246125, 8776026

31. Formation of Vanilpyruvic Acid from Vanilalanine, EC 2.6.1.2
   3-O-methyldopa + AKG <-> glutamate + Vanilpyruvic Acid  (cytosol)
   Genes: GPT2 or GPT

32. Formation of Vanil-Lactate
   H+ + NADH + Vanilpyruvic Acid <-> NAD+ + Vanil-Lactate  (cytosol)

33. Acetylation of 3-Methoxy-Tyrosine
   acetyl-CoA + 3-O-methyldopa -> CoA + H+ + N-Acetylvanilalanine  (mitochondria)

34. 3, 4-Dihydroxyphenylethanol:NADP+ Reductase, EC 1.1.1.2
   3,4-dihydroxyphenylacetaldehyde + H+ + NADPH -> NADP+ + 3,4-Dihydroxyphenylethanol  (cytosol)
   Genes: AKR1A1
   Evidence: PMID 10797558

35. Gamma-Glutamyltransferase, EC 2.3.2.2
   H2O + 5-S-glutathionyl-L-dopa <-> glutamate + 5-S-Cysteinylglycine Dopa  (extracellular)
   Genes: GGT5
   Evidence: PMID 9195564

36. Cysteinylglycine Dipeptidase
   H2O + 5-S-Cysteinylglycine Dopa -> glycine + 5-S-cysteinyldopa  (extracellular)
   Evidence: PMID 9195564

37. HMR_4685, EC 1.2.1.5, 1.2.1.39
   H2O + NAD+ + phenylacetaldehyde -> 2 H+ + NADH + phenylacetate  (mitochondria)
   Genes: ALDH3B1 or ALDH3A1 or ALDH3B2 or ALDH1A3
   Evidence: PMID 15230339

38. HMR_4687, EC 1.2.1.5
   2 H+ + NADPH + phenylacetate <-> H2O + NADP+ + phenylacetaldehyde  (mitochondria)
   Genes: ALDH3B1 or ALDH3A1 or ALDH3B2 or ALDH1A3
   Evidence: PMID 17379813, 18621017

39. HMR_6988, EC 1.11.1.8
   2 H+ + H2O2 + 2 iodide -> 2 H2O + iodine  (cytosol)
   Genes: TPO

40. HMR_8543, EC 1.11.1.8
   3-iodo-L-tyrosine + iodine -> 3,5-diiodo-L-tyrosine + H+ + iodide  (cytosol)
   Genes: TPO

41. HMR_8544, EC 1.11.1.8
   iodine + tyrosine -> 3-iodo-L-tyrosine + H+ + iodide  (cytosol)
   Genes: TPO

42. HMR_8533, EC 1.14.18.1
   2 2-carboxy-2,3-dihydro-5,6-dihydroxyindole + O2 -> 2 H2O + 2 L-dopachrome  (cytosol)
   Genes: TYR

43. HMR_9733
   H+ + L-dopachrome -> CO2 + 5,6-dihydroxyindole  (cytosol)

44. HMR_9734, EC 1.14.18.1
   O2 + 2 5,6-dihydroxyindole -> 2 H2O + 2 indole-5,6-quinone  (cytosol)
   Genes: TYR

45. HMR_8540
   5,6-dihydroxyindole-2-carboxylate + O2 + indole-5,6-quinone -> H2O + eumelanin  (cytosol)

46. RE3198
   H+ + L-dopachrome + NADH <-> 2-carboxy-2,3-dihydro-5,6-dihydroxyindole + NAD+  (cytosol)
   Evidence: PMID 11744399

47. L-Dopachrome Decarboxylation
   H+ + L-dopachrome -> CO2 + dopaminochrome  (cytosol)
   Evidence: PMID 23683503

48. 2, 3-Dihydro-1H-Indole-5, 6-Dione Tautomerization
   2,3-Dihydro-1H-Indole-5,6-Dione <-> dopaminochrome  (cytosol)

49. Leukoaminochrome Autoxidation
   leukoaminochrome + O2 -> H2O2 + 2,3-Dihydro-1H-Indole-5,6-Dione  (cytosol)
   Evidence: PMID 22966478

50. Dt-Diaphorase: NADP Quinone Oxireductase
   H+ + NADPH + 2,3-Dihydro-1H-Indole-5,6-Dione -> leukoaminochrome + NADP+  (cytosol)
   Genes: NQO1
   Evidence: PMID 22966478

51. Dt-Diaphorase: NAD Quinone Oxireductase
   H+ + NADH + 2,3-Dihydro-1H-Indole-5,6-Dione -> leukoaminochrome + NAD+  (cytosol)
   Genes: NQO1
   Evidence: PMID 22966478

52. 2, 3-Dihydro-1H-Indole-5, 6-Dione Glutathione Conjugation, EC 2.5.1.18
   GSH + 2,3-Dihydro-1H-Indole-5,6-Dione <-> 4-S-Glutathionyl-5,6-Dihydroxyindoline  (cytosol)
   Genes: GSTM2
   Evidence: PMID 24548101

Genes: HMGCL, DDC, AOC1, MAOB, AOC3, AOC2, MAOA, ALDH3B1, ALDH3A1, ALDH3B2, ALDH1A3, AOX1, TPO, SULT1A1, SULT1A2, SULT1A4, SULT1A3, DUOX1, DUOX2, ADHFE1, ADH6, ADH1A, ADH7, ADH1B, ADH5, ADH4, ADH1C, TYR, TH, GPT2, GPT, CHPF, CHSY1, CSGALNACT1, CSGALNACT2, CHSY3, AKR1A1, GGT5, NQO1, GSTM2